Cell Envelope Biosynthesis in Bacillus pseudomycoides DSM 12442
Subsystem of EMBL GEMs Bacillus pseudomycoides DSM 12442, a genome-scale metabolic model of Bacillus pseudomycoides DSM 12442. It holds 112 reactions and 44 genes.
The model file names no subsystems; reactions are grouped by the subsystem or pathway that their identifiers have in BiGG, VMH, KEGG or MetaCyc, so a group may be only a fragment of its pathway.

1. 3-oxoacyl-[acyl-carrier-protein] reductase (n-C4:0), EC 1.1.1.100
   Acetoacetyl-ACP + H+ + NADPH ⇌ (3R)-3-Hydroxyacyl-[acyl-carrier protein] + NADP+  (cytosol)
   Genes: BPMYX0001_RS06010 [WP_003196065_1] or BPMYX0001_RS19710 [WP_003208709_1] or BPMYX0001_RS13790 [WP_006095418_1]

2. 3-hydroxyacyl-[acyl-carrier-protein] dehydratase (n-C4:0), EC 4.2.1.58
   (3R)-3-Hydroxyacyl-[acyl-carrier protein] → But-2-enoyl-[acyl-carrier protein] + H2O  (cytosol)

3. Enoyl-[acyl-carrier-protein] reductase (NADH) (n-C4:0), EC 2.3.1.-
   But-2-enoyl-[acyl-carrier protein] + H+ + NADH → Butyryl-ACP (n-C4:0ACP) + NAD+  (cytosol)
   Genes: BPMYX0001_RS06290 [WP_006094124_1]

4. 3-oxoacyl-[acyl-carrier-protein] synthase (n-C6:0), EC 2.3.1.86
   Butyryl-ACP (n-C4:0ACP) + H+ + Malonyl-[acyl-carrier protein] → 3-Oxohexanoyl-[acyl-carrier protein] + Acyl carrier protein + CO2  (cytosol)
   Genes: BPMYX0001_RS02505 [WP_006093467_1] or fabF [WP_006097689_1]

5. 3-oxoacyl-[acyl-carrier-protein] reductase (n-C6:0), EC 2.3.1.86
   3-Oxohexanoyl-[acyl-carrier protein] + H+ + NADPH ⇌ (R)-3-Hydroxyhexanoyl-[acyl-carrier protein] + NADP+  (cytosol)
   Genes: BPMYX0001_RS06010 [WP_003196065_1] or BPMYX0001_RS19710 [WP_003208709_1] or BPMYX0001_RS13790 [WP_006095418_1]

6. 3-hydroxyacyl-[acyl-carrier-protein] dehydratase (n-C6:0), EC 4.2.1.59
   (R)-3-Hydroxyhexanoyl-[acyl-carrier protein] → H2O + Trans-Hex-2-enoyl-[acyl-carrier protein]  (cytosol)

7. Enoyl-[acyl-carrier-protein] reductase (NADH) (n-C6:0), EC 2.3.1.-
   H+ + NADH + Trans-Hex-2-enoyl-[acyl-carrier protein] → Hexanoyl-ACP (n-C6:0ACP) + NAD+  (cytosol)
   Genes: BPMYX0001_RS06290 [WP_006094124_1]

8. 3-oxoacyl-[acyl-carrier-protein] synthase (n-C8:0), EC 2.3.1.86
   H+ + Hexanoyl-ACP (n-C6:0ACP) + Malonyl-[acyl-carrier protein] → 3-Oxooctanoyl-[acyl-carrier protein] + Acyl carrier protein + CO2  (cytosol)
   Genes: BPMYX0001_RS02505 [WP_006093467_1] or fabF [WP_006097689_1]

9. 3-oxoacyl-[acyl-carrier-protein] reductase (n-C8:0), EC 2.3.1.86
   3-Oxooctanoyl-[acyl-carrier protein] + H+ + NADPH ⇌ (R)-3-Hydroxyoctanoyl-[acyl-carrier protein] + NADP+  (cytosol)
   Genes: BPMYX0001_RS06010 [WP_003196065_1] or BPMYX0001_RS19710 [WP_003208709_1] or BPMYX0001_RS13790 [WP_006095418_1]

10. 3-hydroxyacyl-[acyl-carrier-protein] dehydratase (n-C8:0), EC 4.2.1.59
   (R)-3-Hydroxyoctanoyl-[acyl-carrier protein] → H2O + Trans-Oct-2-enoyl-[acyl-carrier protein]  (cytosol)

11. Enoyl-[acyl-carrier-protein] reductase (NADH) (n-C8:0), EC 2.3.1.-
   H+ + NADH + Trans-Oct-2-enoyl-[acyl-carrier protein] → NAD+ + Octanoyl-ACP (n-C8:0ACP)  (cytosol)
   Genes: BPMYX0001_RS06290 [WP_006094124_1]

12. 3-oxoacyl-[acyl-carrier-protein] synthase (n-C10:0), EC 2.3.1.86
   H+ + Malonyl-[acyl-carrier protein] + Octanoyl-ACP (n-C8:0ACP) → 3-Oxodecanoyl-[acyl-carrier protein] + Acyl carrier protein + CO2  (cytosol)
   Genes: BPMYX0001_RS02505 [WP_006093467_1] or fabF [WP_006097689_1]

13. 3-oxoacyl-[acyl-carrier-protein] reductase (n-C10:0), EC 2.3.1.86
   3-Oxodecanoyl-[acyl-carrier protein] + H+ + NADPH ⇌ (R)-3-Hydroxydecanoyl-[acyl-carrier protein] + NADP+  (cytosol)
   Genes: BPMYX0001_RS06010 [WP_003196065_1] or BPMYX0001_RS19710 [WP_003208709_1] or BPMYX0001_RS13790 [WP_006095418_1]

14. 3-hydroxyacyl-[acyl-carrier-protein] dehydratase (n-C10:0), EC 4.2.1.59
   (R)-3-Hydroxydecanoyl-[acyl-carrier protein] → H2O + Trans-Dec-2-enoyl-[acyl-carrier protein]  (cytosol)

15. Enoyl-[acyl-carrier-protein] reductase (NADH) (n-C10:0), EC 2.3.1.-
   H+ + NADH + Trans-Dec-2-enoyl-[acyl-carrier protein] → Decanoyl-ACP (n-C10:0ACP) + NAD+  (cytosol)
   Genes: BPMYX0001_RS06290 [WP_006094124_1]

16. 3-oxoacyl-[acyl-carrier-protein] synthase (n-C12:0), EC 2.3.1.86
   Decanoyl-ACP (n-C10:0ACP) + H+ + Malonyl-[acyl-carrier protein] → 3-Oxododecanoyl-[acyl-carrier protein] + Acyl carrier protein + CO2  (cytosol)
   Genes: BPMYX0001_RS02505 [WP_006093467_1] or fabF [WP_006097689_1]

17. 3-oxoacyl-[acyl-carrier-protein] reductase (n-C12:0), EC 2.3.1.86
   3-Oxododecanoyl-[acyl-carrier protein] + H+ + NADPH ⇌ (R)-3-Hydroxydodecanoyl-[acyl-carrier protein] + NADP+  (cytosol)
   Genes: BPMYX0001_RS06010 [WP_003196065_1] or BPMYX0001_RS19710 [WP_003208709_1] or BPMYX0001_RS13790 [WP_006095418_1]

18. 3-hydroxyacyl-[acyl-carrier-protein] dehydratase (n-C12:0), EC 4.2.1.59
   (R)-3-Hydroxydodecanoyl-[acyl-carrier protein] → H2O + Trans-Dodec-2-enoyl-[acyl-carrier protein]  (cytosol)

19. Enoyl-[acyl-carrier-protein] reductase (NADH) (n-C12:0), EC 2.3.1.-
   H+ + NADH + Trans-Dodec-2-enoyl-[acyl-carrier protein] → Dodecanoyl-ACP (n-C12:0ACP) + NAD+  (cytosol)
   Genes: BPMYX0001_RS06290 [WP_006094124_1]

20. 3-oxoacyl-[acyl-carrier-protein] synthase (n-C14:0), EC 2.3.1.86
   Dodecanoyl-ACP (n-C12:0ACP) + H+ + Malonyl-[acyl-carrier protein] → 3-Oxotetradecanoyl-[acyl-carrier protein] + Acyl carrier protein + CO2  (cytosol)
   Genes: BPMYX0001_RS02505 [WP_006093467_1] or fabF [WP_006097689_1]

21. 3-oxoacyl-[acyl-carrier-protein] reductase (n-C14:0), EC 2.3.1.86
   3-Oxotetradecanoyl-[acyl-carrier protein] + H+ + NADPH ⇌ (R)-3-Hydroxytetradecanoyl-[acyl-carrier protein] + NADP+  (cytosol)
   Genes: BPMYX0001_RS06010 [WP_003196065_1] or BPMYX0001_RS19710 [WP_003208709_1] or BPMYX0001_RS13790 [WP_006095418_1]

22. 3-hydroxyacyl-[acyl-carrier-protein] dehydratase (n-C14:0), EC 4.2.1.59
   (R)-3-Hydroxytetradecanoyl-[acyl-carrier protein] → H2O + Trans-Tetradec-2-enoyl-[acyl-carrier protein]  (cytosol)

23. Enoyl-[acyl-carrier-protein] reductase (NADH) (n-C14:0), EC 2.3.1.-
   H+ + NADH + Trans-Tetradec-2-enoyl-[acyl-carrier protein] → Myristoyl-ACP (n-C14:0ACP) + NAD+  (cytosol)
   Genes: BPMYX0001_RS06290 [WP_006094124_1]

24. 3-oxoacyl-[acyl-carrier-protein] synthase (n-C16:0), EC 2.3.1.86
   H+ + Malonyl-[acyl-carrier protein] + Myristoyl-ACP (n-C14:0ACP) → 3-Oxohexadecanoyl-[acyl-carrier protein] + Acyl carrier protein + CO2  (cytosol)
   Genes: BPMYX0001_RS02505 [WP_006093467_1] or fabF [WP_006097689_1]

25. 3-oxoacyl-[acyl-carrier-protein] reductase (n-C16:0), EC 2.3.1.86
   3-Oxohexadecanoyl-[acyl-carrier protein] + H+ + NADPH ⇌ R-3-hydroxypalmitoyl-[acyl-carrier protein] + NADP+  (cytosol)
   Genes: BPMYX0001_RS06010 [WP_003196065_1] or BPMYX0001_RS19710 [WP_003208709_1] or BPMYX0001_RS13790 [WP_006095418_1]

26. 3-hydroxyacyl-[acyl-carrier-protein] dehydratase (n-C16:0), EC 4.2.1.59
   R-3-hydroxypalmitoyl-[acyl-carrier protein] → H2O + Trans-Hexadec-2-enoyl-[acyl-carrier protein]  (cytosol)

27. Enoyl-[acyl-carrier-protein] reductase (NADH) (n-C16:0), EC 1.3.1.9
   H+ + NADH + Trans-Hexadec-2-enoyl-[acyl-carrier protein] → NAD+ + Palmitoyl-ACP (n-C16:0ACP)  (cytosol)
   Genes: BPMYX0001_RS06290 [WP_006094124_1]

28. 3-oxoacyl-[acyl-carrier-protein] synthase (n-C18:0), EC 2.3.1.41
   H+ + Malonyl-[acyl-carrier protein] + Palmitoyl-ACP (n-C16:0ACP) → 3-Oxooctadecanoyl-[acyl-carrier protein] + Acyl carrier protein + CO2  (cytosol)
   Genes: BPMYX0001_RS02505 [WP_006093467_1] or fabF [WP_006097689_1]

29. 3-oxoacyl-[acyl-carrier-protein] reductase (n-C18:0), EC 1.1.1.100
   3-Oxooctadecanoyl-[acyl-carrier protein] + H+ + NADPH ⇌ (R)-3-Hydroxyoctadecanoyl-[acyl-carrier protein] + NADP+  (cytosol)
   Genes: BPMYX0001_RS06010 [WP_003196065_1] or BPMYX0001_RS19710 [WP_003208709_1] or BPMYX0001_RS13790 [WP_006095418_1]

30. 3-hydroxyacyl-[acyl-carrier-protein] dehydratase (n-C18:0), EC 4.2.1.61
   (R)-3-Hydroxyoctadecanoyl-[acyl-carrier protein] → H2O + Trans-octadec-2-enoyl-[acyl-carrier protein]  (cytosol)

31. Enoyl-[acyl-carrier-protein] reductase (NADH) (n-C18:0), EC 1.3.1.9
   H+ + NADH + Trans-octadec-2-enoyl-[acyl-carrier protein] → NAD+ + Octadecanoyl-ACP (n-C18:0ACP)  (cytosol)
   Genes: BPMYX0001_RS06290 [WP_006094124_1]

32. Acyl-[acyl-carrier-protein] synthetase (n-C14:0), EC 6.2.1.20
   Acyl carrier protein + ATP + Tetradecanoate (n-C14:0) → AMP + Myristoyl-ACP (n-C14:0ACP) + Diphosphate  (cytosol)
   Genes: BPMYX0001_RS21365 [WP_006096383_1]

33. Acyl-[acyl-carrier-protein] synthetase  (n-C16:0), EC 6.2.1.20
   Acyl carrier protein + ATP + Hexadecanoate (n-C16:0) → AMP + Palmitoyl-ACP (n-C16:0ACP) + Diphosphate  (cytosol)
   Genes: BPMYX0001_RS21365 [WP_006096383_1]

34. Acyl-[acyl-carrier-protein] synthetase  (n-C16:1)
   Acyl carrier protein + ATP + Hexadecenoate (n-C16:1) → AMP + Cis-hexadec-9-enoyl-[acyl-carrier protein] (n-C16:1) + Diphosphate  (cytosol)
   Genes: BPMYX0001_RS21365 [WP_006096383_1]

35. 3-oxoacyl-[acyl-carrier-protein] synthase (n-C18:1), EC 2.3.1.179
   H+ + Cis-hexadec-9-enoyl-[acyl-carrier protein] (n-C16:1) + Malonyl-[acyl-carrier protein] → 3-oxo-cis-vacc-11-enoyl-[acyl-carrier protein] + Acyl carrier protein + CO2  (cytosol)
   Genes: BPMYX0001_RS02505 [WP_006093467_1] or fabF [WP_006097689_1]

36. 3-oxoacyl-[acyl-carrier-protein] reductase (n-C18:1), EC 1.1.1.100
   3-oxo-cis-vacc-11-enoyl-[acyl-carrier protein] + H+ + NADPH → (R)-3-hydroxy-cis-vacc-11-enoyl-[acyl-carrier protein] + NADP+  (cytosol)
   Genes: BPMYX0001_RS06010 [WP_003196065_1] or BPMYX0001_RS19710 [WP_003208709_1] or BPMYX0001_RS13790 [WP_006095418_1]

37. 3-hydroxyacyl-[acyl-carrier-protein] dehydratase (n-C18:1), EC 4.2.1.61
   (R)-3-hydroxy-cis-vacc-11-enoyl-[acyl-carrier protein] → H2O + Trans-3-cis-11-vacceoyl-[acyl-carrier protein]  (cytosol)

38. Enoyl-[acyl-carrier-protein] reductase (NADH) (n-C18:1), EC 1.3.1.9
   H+ + NADH + Trans-3-cis-11-vacceoyl-[acyl-carrier protein] → NAD+ + Cis-octadec-11-enoyl-[acyl-carrier protein] (n-C18:1)  (cytosol)
   Genes: BPMYX0001_RS06290 [WP_006094124_1]

39. Acyl-[acyl-carrier-protein] synthetase  (n-C18:1)
   Acyl carrier protein + ATP + Octadecenoate (n-C18:1) → AMP + Cis-octadec-11-enoyl-[acyl-carrier protein] (n-C18:1) + Diphosphate  (cytosol)
   Genes: BPMYX0001_RS21365 [WP_006096383_1]

40. Acyl-[acyl-carrier-protein] synthetase  (n-C18:0), EC 6.2.1.20
   Acyl carrier protein + ATP + Octadecanoate (n-C18:0) → AMP + Octadecanoyl-ACP (n-C18:0ACP) + Diphosphate  (cytosol)
   Genes: BPMYX0001_RS21365 [WP_006096383_1]

41. Acyl-[acyl-carrier-protein] synthetase  (n-C10:0), EC 6.2.1.20
   Acyl carrier protein + ATP + Decanoate (n-C10:0) → AMP + Decanoyl-ACP (n-C10:0ACP) + Diphosphate  (cytosol)
   Genes: BPMYX0001_RS21365 [WP_006096383_1]

42. Acyl-[acyl-carrier-protein] synthetase  (n-C8:0), EC 6.2.1.
   Acyl carrier protein + ATP + Octanoate (n-C8:0) → AMP + Octanoyl-ACP (n-C8:0ACP) + Diphosphate  (cytosol)
   Genes: BPMYX0001_RS21365 [WP_006096383_1]

43. Trans-2-decenoyl-ACP isomerase
   Trans-Dec-2-enoyl-[acyl-carrier protein] ⇌ Cis-dec-3-enoyl-[acyl-carrier protein] (n-C10:1)  (cytosol)

44. 3-oxoacyl-[acyl-carrier-protein] synthase (n-C12:1), EC 2.3.1.41
   Cis-dec-3-enoyl-[acyl-carrier protein] (n-C10:1) + H+ + Malonyl-[acyl-carrier protein] → 3-oxo-cis-dodec-5-enoyl-[acyl-carrier protein] + Acyl carrier protein + CO2  (cytosol)
   Genes: BPMYX0001_RS02505 [WP_006093467_1] or fabF [WP_006097689_1]

45. 3-oxoacyl-[acyl-carrier-protein] reductase (n-C12:1), EC 1.1.1.100
   3-oxo-cis-dodec-5-enoyl-[acyl-carrier protein] + H+ + NADPH → (R)-3-hydroxy-cis-dodec-5-enoyl-[acyl-carrier protein] + NADP+  (cytosol)
   Genes: BPMYX0001_RS06010 [WP_003196065_1] or BPMYX0001_RS19710 [WP_003208709_1] or BPMYX0001_RS13790 [WP_006095418_1]

46. 3-hydroxyacyl-[acyl-carrier-protein] dehydratase (n-C12:1), EC 4.2.1.61
   (R)-3-hydroxy-cis-dodec-5-enoyl-[acyl-carrier protein] → H2O + Trans-3-cis-5-dodecenoyl-[acyl-carrier protein]  (cytosol)

47. Enoyl-[acyl-carrier-protein] reductase (NADH) (n-C12:1), EC 1.3.1.9
   H+ + NADH + Trans-3-cis-5-dodecenoyl-[acyl-carrier protein] → Cis-dodec-5-enoyl-[acyl-carrier protein] (n-C12:1) + NAD+  (cytosol)
   Genes: BPMYX0001_RS06290 [WP_006094124_1]

48. 3-oxoacyl-[acyl-carrier-protein] synthase (n-C14:1), EC 2.3.1.41
   Cis-dodec-5-enoyl-[acyl-carrier protein] (n-C12:1) + H+ + Malonyl-[acyl-carrier protein] → 3-oxo-cis-myristol-7-eoyl-[acyl-carrier protein] + Acyl carrier protein + CO2  (cytosol)
   Genes: BPMYX0001_RS02505 [WP_006093467_1] or fabF [WP_006097689_1]

49. 3-oxoacyl-[acyl-carrier-protein] reductase (n-C14:1), EC 1.1.1.100
   3-oxo-cis-myristol-7-eoyl-[acyl-carrier protein] + H+ + NADPH → (R)-3-hydroxy-cis-myristol-7-eoyl-[acyl-carrier protein] + NADP+  (cytosol)
   Genes: BPMYX0001_RS06010 [WP_003196065_1] or BPMYX0001_RS19710 [WP_003208709_1] or BPMYX0001_RS13790 [WP_006095418_1]

50. 3-hydroxyacyl-[acyl-carrier-protein] dehydratase (n-C14:1), EC 4.2.1.61
   (R)-3-hydroxy-cis-myristol-7-eoyl-[acyl-carrier protein] → H2O + Trans-3-cis-7-myristoleoyl-[acyl-carrier protein]  (cytosol)

51. Enoyl-[acyl-carrier-protein] reductase (NADH) (n-C14:1), EC 1.3.1.9
   H+ + NADH + Trans-3-cis-7-myristoleoyl-[acyl-carrier protein] → NAD+ + Cis-tetradec-7-enoyl-[acyl-carrier protein] (n-C14:1)  (cytosol)
   Genes: BPMYX0001_RS06290 [WP_006094124_1]

52. 3-oxoacyl-[acyl-carrier-protein] synthase (n-C16:1), EC 2.3.1.41
   H+ + Malonyl-[acyl-carrier protein] + Cis-tetradec-7-enoyl-[acyl-carrier protein] (n-C14:1) → 3-oxo-cis-palm-9-eoyl-[acyl-carrier protein] + Acyl carrier protein + CO2  (cytosol)
   Genes: BPMYX0001_RS02505 [WP_006093467_1] or fabF [WP_006097689_1]

53. 3-oxoacyl-[acyl-carrier-protein] reductase (n-C16:1), EC 1.1.1.100
   3-oxo-cis-palm-9-eoyl-[acyl-carrier protein] + H+ + NADPH → (R)-3-hydroxy-cis-palm-9-eoyl-[acyl-carrier protein] + NADP+  (cytosol)
   Genes: BPMYX0001_RS06010 [WP_003196065_1] or BPMYX0001_RS19710 [WP_003208709_1] or BPMYX0001_RS13790 [WP_006095418_1]

54. 3-hydroxyacyl-[acyl-carrier-protein] dehydratase (n-C16:1), EC 4.2.1.61
   (R)-3-hydroxy-cis-palm-9-eoyl-[acyl-carrier protein] → H2O + Trans-3-cis-9-palmitoleoyl-[acyl-carrier protein]  (cytosol)

55. Enoyl-[acyl-carrier-protein] reductase (NADH) (n-C16:1), EC 1.3.1.9
   H+ + NADH + Trans-3-cis-9-palmitoleoyl-[acyl-carrier protein] → Cis-hexadec-9-enoyl-[acyl-carrier protein] (n-C16:1) + NAD+  (cytosol)
   Genes: BPMYX0001_RS06290 [WP_006094124_1]

56. D-alanine-D-alanine ligase (reversible), EC 6.3.2.4
   2 D-Alanine + ATP ⇌ ADP + D-Alanyl-D-alanine + H+ + Phosphate  (cytosol)
   Genes: BPMYX0001_RS12795 [WP_006095236_1] or BPMYX0001_RS00965 [WP_018767130_1]

57. UDP-N-acetylmuramoyl-L-alanyl-D-glutamyl-meso-2,6-diaminopimeloyl-D-alanyl-D-alanine synthetase, EC 6.3.2.10
   D-Alanyl-D-alanine + ATP + UDP-N-acetylmuramoyl-L-alanyl-D-gamma-glutamyl-meso-2,6-diaminopimelate → ADP + H+ + Phosphate + UDP-N-acetylmuramoyl-L-alanyl-D-glutamyl-meso-2,6-diaminopimeloyl-D-alanyl-D-alanine  (cytosol)
   Genes: BPMYX0001_RS00970 [WP_006093155_1]

58. Phospho-N-acetylmuramoyl-pentapeptide-transferase (meso-2,6-diaminopimelate), EC 2.7.8.13
   Undecaprenyl phosphate + UDP-N-acetylmuramoyl-L-alanyl-D-glutamyl-meso-2,6-diaminopimeloyl-D-alanyl-D-alanine → Undecaprenyl-diphospho-N-acetylmuramoyl-L-alanyl-D-glutamyl-meso-2,6-diaminopimeloyl-D-alanyl-D-alanine + UMP  (cytosol)
   Genes: mraY [WP_018764757_1]

59. UDP-N-acetylglucosamine-N-acetylmuramyl-(pentapeptide)pyrophosphoryl-undecaprenol N-acetylglucosamine transferase, EC 2.4.1.227
   UDP-N-acetyl-D-glucosamine + Undecaprenyl-diphospho-N-acetylmuramoyl-L-alanyl-D-glutamyl-meso-2,6-diaminopimeloyl-D-alanyl-D-alanine → H+ + Undecaprenyl-diphospho-N-acetylmuramoyl-(N-acetylglucosamine)-L-ala-D-glu-meso-2,6-diaminopimeloyl-D-ala-D-ala + UDP  (cytosol)
   Genes: murG [WP_003199778_1] or BPMYX0001_RS18605 [WP_006096013_1]

60. PBP substrate translocator
   Undecaprenyl-diphospho-N-acetylmuramoyl-(N-acetylglucosamine)-L-ala-D-glu-meso-2,6-diaminopimeloyl-D-ala-D-ala [cytosol] ⇌ Undecaprenyl-diphospho-N-acetylmuramoyl-(N-acetylglucosamine)-L-ala-D-glu-meso-2,6-diaminopimeloyl-D-ala-D-ala [extracellular space]

61. Murein polymerizing transglycosylase 2 (three linked units)
   Two linked disacharide pentapeptide murein units (uncrosslinked, middle of chain) + Undecaprenyl-diphospho-N-acetylmuramoyl-(N-acetylglucosamine)-L-ala-D-glu-meso-2,6-diaminopimeloyl-D-ala-D-ala → H+ + Three linked disacharide pentapeptide murein units (uncrosslinked, middle of chain) + Undecaprenyl diphosphate  (extracellular space)
   Genes: BPMYX0001_RS06680 [WP_029426973_1]

62. Murein crosslinking transpeptidase 1A:(A2pm->D-ala) (periplasm)
   Three linked disacharide pentapeptide murein units (uncrosslinked, middle of chain) → 2 D-Alanine + Three disacharide linked murein units (pentapeptide crosslinked tetrapeptide (A2pm->D-ala) tetrapeptide corsslinked tetrapeptide (A2pm->D-ala)) (middle of chain)  (extracellular space)
   Genes: BPMYX0001_RS06680 [WP_029426973_1]

63. Murein D,D-carboxypeptidase (murein5px4px4p) (periplasm), EC 3.4.16.4
   H2O + Three disacharide linked murein units (pentapeptide crosslinked tetrapeptide (A2pm->D-ala) tetrapeptide corsslinked tetrapeptide (A2pm->D-ala)) (middle of chain) → D-Alanine + Three disacharide linked murein units (tetrapeptide crosslinked tetrapeptide (A2pm->D-ala) & tetrapeptide corsslinked tetrapeptide (A2pm->D-ala)) (middle of chain)  (extracellular space)
   Genes: BPMYX0001_RS17260 [WP_033799084_1]

64. Undecaprenyl-diphosphatase (periplasm)
   H2O + Undecaprenyl diphosphate → H+ + Phosphate + Undecaprenyl phosphate  (extracellular space)
   Genes: BPMYX0001_RS11310 [WP_006094984_1]

65. Murein polymerizing transglycosylase
   2 Undecaprenyl-diphospho-N-acetylmuramoyl-(N-acetylglucosamine)-L-ala-D-glu-meso-2,6-diaminopimeloyl-D-ala-D-ala → 2 H+ + Two linked disacharide pentapeptide murein units (uncrosslinked, middle of chain) + 2 Undecaprenyl diphosphate  (extracellular space)
   Genes: BPMYX0001_RS06680 [WP_029426973_1]

66. Murein crosslinking transpeptidase 1A:(A2pm->D-ala) (periplasm)
   Two linked disacharide pentapeptide murein units (uncrosslinked, middle of chain) → D-Alanine + Two disacharide linked murein units, pentapeptide crosslinked tetrapeptide (A2pm->D-ala) (middle of chain)  (extracellular space)
   Genes: BPMYX0001_RS06680 [WP_029426973_1]

67. Murein D,D-carboxypeptidase (murein5px4p) (periplasm), EC 3.4.16.4
   H2O + Two disacharide linked murein units, pentapeptide crosslinked tetrapeptide (A2pm->D-ala) (middle of chain) → D-Alanine + Two disacharide linked murein units, tetrapeptide corsslinked tetrapeptide (A2pm->D-ala) (middle of chain)  (extracellular space)
   Genes: BPMYX0001_RS17260 [WP_033799084_1]

68. Murein crosslinking transpeptidase 1B:(A2pm->A2pm) (periplasm)
   Two linked disacharide pentapeptide murein units (uncrosslinked, middle of chain) → D-Alanyl-D-alanine + Two disacharide linked murein units, pentapeptide corsslinked tripeptide (A2pm->A2pm) (middle of chain)  (extracellular space)
   Genes: BPMYX0001_RS06680 [WP_029426973_1]

69. Murein D,D-carboxypeptidase (murein5p5p) (periplasm), EC 3.4.16.4
   H2O + Two linked disacharide pentapeptide murein units (uncrosslinked, middle of chain) → D-Alanine + Two linked disacharide pentapeptide and tetrapeptide murein units (uncrosslinked, middle of chain)  (extracellular space)
   Genes: BPMYX0001_RS17260 [WP_033799084_1]

70. Murein D,D-carboxypeptidase (murein5p4p) (periplasm), EC 3.4.16.4
   H2O + Two linked disacharide pentapeptide and tetrapeptide murein units (uncrosslinked, middle of chain) → D-Alanine + Two linked disacharide tetrapeptide murein units (uncrosslinked, middle of chain)  (extracellular space)
   Genes: BPMYX0001_RS17260 [WP_033799084_1]

71. Fatty-acid-CoA ligase (decanoate transport via vectoral Co-A coupling)
   ATP [cytosol] + CoA [cytosol] + Decanoate (n-C10:0) [periplasm] + H+ [periplasm] → AMP [cytosol] + Decanoyl-CoA (n-C10:0CoA) [cytosol] + H+ [cytosol] + Diphosphate [cytosol]
   Genes: BPMYX0001_RS15190 [WP_006095636_1] or BPMYX0001_RS20275 [WP_033799156_1]

72. Fatty-acid-CoA thioesterase (decanoate), EC 3.1.2.2
   Decanoyl-CoA (n-C10:0CoA) + H2O → CoA + Decanoate (n-C10:0) + H+  (cytosol)

73. Fatty-acid-CoA ligase (dodecanoate transport via vectoral Co-A coupling)
   ATP [cytosol] + CoA [cytosol] + Dodecanoate (n-C12:0) [periplasm] + H+ [periplasm] → AMP [cytosol] + Dodecanoyl-CoA (n-C12:0CoA) [cytosol] + H+ [cytosol] + Diphosphate [cytosol]
   Genes: BPMYX0001_RS15190 [WP_006095636_1] or BPMYX0001_RS20275 [WP_033799156_1]

74. Fatty-acid-CoA ligase (tetradecanoate transport via vectoral Co-A coupling)
   ATP [cytosol] + CoA [cytosol] + H+ [periplasm] + Tetradecanoate (n-C14:0) [periplasm] → AMP [cytosol] + H+ [cytosol] + Diphosphate [cytosol] + Tetradecanoyl-CoA (n-C14:0CoA) [cytosol]
   Genes: BPMYX0001_RS15190 [WP_006095636_1] or BPMYX0001_RS20275 [WP_033799156_1]

75. Fatty-acid-CoA thioesterase (tetradecanoate), EC 3.1.2.2
   H2O + Tetradecanoyl-CoA (n-C14:0CoA) → CoA + H+ + Tetradecanoate (n-C14:0)  (cytosol)
   Genes: BPMYX0001_RS09085 [WP_018765474_1]

76. Fatty-acid-CoA ligase (tetradecenoate transport via vectoral Co-A coupling)
   ATP [cytosol] + CoA [cytosol] + H+ [periplasm] + Tetradecenoate (n-C14:1) [periplasm] → AMP [cytosol] + H+ [cytosol] + Diphosphate [cytosol] + Tetradecenoyl-CoA (n-C14:1CoA) [cytosol]
   Genes: BPMYX0001_RS15190 [WP_006095636_1] or BPMYX0001_RS20275 [WP_033799156_1]

77. Fatty-acid-CoA ligase (hexadecanoate transport via vectoral Co-A coupling)
   ATP [cytosol] + CoA [cytosol] + H+ [periplasm] + Hexadecanoate (n-C16:0) [periplasm] → AMP [cytosol] + H+ [cytosol] + Palmitoyl-CoA (n-C16:0CoA) [cytosol] + Diphosphate [cytosol]
   Genes: BPMYX0001_RS15190 [WP_006095636_1] or BPMYX0001_RS20275 [WP_033799156_1]

78. Fatty-acid-CoA thioesterase (hexadecanoate), EC 3.1.2.22
   H2O + Palmitoyl-CoA (n-C16:0CoA) → CoA + H+ + Hexadecanoate (n-C16:0)  (cytosol)
   Genes: BPMYX0001_RS09085 [WP_018765474_1]

79. Fatty-acid-CoA ligase (hexadecenoate transport via vectoral Co-A coupling)
   ATP [cytosol] + CoA [cytosol] + H+ [periplasm] + Hexadecenoate (n-C16:1) [periplasm] → AMP [cytosol] + H+ [cytosol] + Hexadecenoyl-CoA (n-C16:1CoA) [cytosol] + Diphosphate [cytosol]
   Genes: BPMYX0001_RS15190 [WP_006095636_1] or BPMYX0001_RS20275 [WP_033799156_1]

80. Fatty-acid-CoA thioesterase (hexadecenoate)
   H2O + Hexadecenoyl-CoA (n-C16:1CoA) → CoA + H+ + Hexadecenoate (n-C16:1)  (cytosol)
   Genes: BPMYX0001_RS09085 [WP_018765474_1]

81. Fatty-acid-CoA ligase (octadecanoate transport via vectoral Co-A coupling)
   ATP [cytosol] + CoA [cytosol] + H+ [periplasm] + Octadecanoate (n-C18:0) [periplasm] → AMP [cytosol] + H+ [cytosol] + Diphosphate [cytosol] + Stearoyl-CoA (n-C18:0CoA) [cytosol]
   Genes: BPMYX0001_RS15190 [WP_006095636_1] or BPMYX0001_RS20275 [WP_033799156_1]

82. Fatty-acid-CoA ligase (octadecenoate transport via vectoral Co-A coupling)
   ATP [cytosol] + CoA [cytosol] + H+ [periplasm] + Octadecenoate (n-C18:1) [periplasm] → AMP [cytosol] + H+ [cytosol] + Octadecenoyl-CoA (n-C18:1CoA) [cytosol] + Diphosphate [cytosol]
   Genes: BPMYX0001_RS15190 [WP_006095636_1] or BPMYX0001_RS20275 [WP_033799156_1]

83. Fatty-acid-CoA ligase (hexanoate transport via vectoral Co-A coupling)
   ATP [cytosol] + CoA [cytosol] + H+ [periplasm] + Hexanoate (n-C6:0) [periplasm] → AMP [cytosol] + H+ [cytosol] + Hexanoyl-CoA (n-C6:0CoA) [cytosol] + Diphosphate [cytosol]
   Genes: BPMYX0001_RS15190 [WP_006095636_1] or BPMYX0001_RS20275 [WP_033799156_1]

84. Fatty-acid-CoA ligase (octanoate transport via vectoral Co-A coupling)
   ATP [cytosol] + CoA [cytosol] + H+ [periplasm] + Octanoate (n-C8:0) [periplasm] → AMP [cytosol] + H+ [cytosol] + Octanoyl-CoA (n-C8:0CoA) [cytosol] + Diphosphate [cytosol]
   Genes: BPMYX0001_RS15190 [WP_006095636_1] or BPMYX0001_RS20275 [WP_033799156_1]

85. Fatty-acid-CoA thioesterase (octanoate)
   H2O + Octanoyl-CoA (n-C8:0CoA) → CoA + H+ + Octanoate (n-C8:0)  (cytosol)

86. Glucosamine-1-phosphate N-acetyltransferase, EC 2.3.1.157
   Acetyl-CoA + D-Glucosamine 1-phosphate → N-Acetyl-D-glucosamine 1-phosphate + CoA + H+  (cytosol)
   Genes: BPMYX0001_RS22690 [WP_018764991_1] or glmU [WP_018767328_1]

87. UDP-N-acetylglucosamine diphosphorylase, EC 2.7.7.23
   N-Acetyl-D-glucosamine 1-phosphate + H+ + UTP → Diphosphate + UDP-N-acetyl-D-glucosamine  (cytosol)
   Genes: BPMYX0001_RS22690 [WP_018764991_1] or glmU [WP_018767328_1]

88. UDP-N-acetylglucosamine 1-carboxyvinyltransferase, EC 2.5.1.7
   Phosphoenolpyruvate + UDP-N-acetyl-D-glucosamine → Phosphate + UDP-N-acetyl-3-O-(1-carboxyvinyl)-D-glucosamine  (cytosol)
   Genes: murA [WP_003202346_1] or murA [WP_003209210_1]

89. UDP-N-acetylenolpyruvoylglucosamine reductase, EC 1.3.1.98
   H+ + NADPH + UDP-N-acetyl-3-O-(1-carboxyvinyl)-D-glucosamine → NADP+ + UDP-N-acetylmuramate  (cytosol)
   Genes: murB [WP_006096450_1] or murB [WP_033799073_1]

90. UDP-N-acetylmuramoyl-L-alanine synthetase, EC 6.3.2.8
   L-Alanine + ATP + UDP-N-acetylmuramate → ADP + H+ + Phosphate + UDP-N-acetylmuramoyl-L-alanine  (cytosol)
   Genes: murC [WP_003201097_1]

91. UDP-N-acetylmuramoyl-L-alanyl-D-glutamate synthetase, EC 6.3.2.9
   ATP + D-Glutamate + UDP-N-acetylmuramoyl-L-alanine → ADP + H+ + Phosphate + UDP-N-acetylmuramoyl-L-alanyl-D-glutamate  (cytosol)
   Genes: murD [WP_006095777_1]

92. UDP-N-acetylmuramoyl-L-alanyl-D-glutamyl-meso-2,6-diaminopimelate synthetase, EC 6.3.2.13
   Meso-2,6-Diaminoheptanedioate + ATP + UDP-N-acetylmuramoyl-L-alanyl-D-glutamate → ADP + H+ + Phosphate + UDP-N-acetylmuramoyl-L-alanyl-D-gamma-glutamyl-meso-2,6-diaminopimelate  (cytosol)
   Genes: BPMYX0001_RS16430 [WP_003199768_1]

93. Alpha-D-glucose cytidylyltransferase, EC 2.7.7.33
   CTP + D-Glucose 1-phosphate + H+ ⇌ Diphosphate + CDP-glucose  (cytosol)
   Genes: BPMYX0001_RS08190 [WP_033798811_1]

94. CDP glucose 4 6 dehydratase, EC 4.2.1.45
   CDP-glucose → H2O + CDP-4-dehydro-6-deoxy-D-glucose  (cytosol)

95. CDP 4 dehydro 6 deoxyglucose reductase
   H+ + NADH + CDP-4-dehydro-6-deoxy-D-glucose → H2O + NAD+ + CDP-4-dehydro-3-6-dideoxy-D-glucose  (cytosol)

96. CDP abequose synthase
   H+ + NADH + CDP-4-dehydro-3-6-dideoxy-D-glucose → NAD+ + CDP-abequose  (cytosol)

97. Abequosyl transferase
   CDP-abequose + Undecaprenyl diphosphate galactose-rhamnose-mannose → CDP + H+ + Undecaprenyl diphosphate galactose-rhamnose-mannose-abequose  (cytosol)

98. O-antigen Acetyl-Transferase
   Acetyl-CoA + Undecaprenyl diphosphate galactose-rhamnose-mannose-abequose → CoA + Undecaprenyl diphosphate galactose-rhamnose-mannose-abequose-acetyl  (cytosol)

99. Glucose-1-phosphate thymidylyltransferase, EC 2.7.7.24
   DTTP + D-Glucose 1-phosphate + H+ → DTDPglucose + Diphosphate  (cytosol)
   Genes: BPMYX0001_RS26900 [WP_006097337_1] or BPMYX0001_RS08190 [WP_033798811_1]

100. DTDPglucose 4,6-dehydratase, EC 4.2.1.46
   DTDPglucose → DTDP-4-dehydro-6-deoxy-D-glucose + H2O  (cytosol)
   Genes: pseB [WP_033798730_1] or BPMYX0001_RS12655 [WP_033798952_1] or rfbB [WP_033799449_1]

101. DTDP-4-dehydrorhamnose 3,5-epimerase, EC 5.1.3.13
   DTDP-4-dehydro-6-deoxy-D-glucose → DTDP-4-dehydro-6-deoxy-L-mannose  (cytosol)
   Genes: rfbC [WP_033799448_1]

102. DTDP-4-dehydrorhamnose reductase, EC 1.1.1.133
   DTDP-4-dehydro-6-deoxy-L-mannose + H+ + NADPH → DTDP-L-rhamnose + NADP+  (cytosol)
   Genes: rfbD [WP_006097340_1]

103. Rhamnosyl transferase
   DTDP-L-rhamnose + Undecaprenyl diphosphate galactose → DTDP + H+ + Undecaprenyl diphosphate galactose-rhamnose  (cytosol)

104. Mannosyl transferase
   GDP-D-mannose + Undecaprenyl diphosphate galactose-rhamnose → GDP + H+ + Undecaprenyl diphosphate galactose-rhamnose-mannose  (cytosol)

105. UTP-glucose-1-phosphate uridylyltransferase (irreversible), EC 2.7.7.9
   D-Glucose 1-phosphate + H+ + UTP → Diphosphate + UDPglucose  (cytosol)
   Genes: galU [WP_003201589_1] or BPMYX0001_RS22680 [WP_033799240_1]

106. Glutamine-fructose-6-phosphate transaminase, EC 2.6.1.16
   D-Fructose 6-phosphate + L-Glutamine → D-Glucosamine 6-phosphate + L-Glutamate  (cytosol)
   Genes: glmS [WP_006097148_1]

107. Phosphoglucosamine mutase, EC 5.4.2.10
   D-Glucosamine 1-phosphate ⇌ D-Glucosamine 6-phosphate  (cytosol)
   Genes: glmM [WP_018767176_1]

108. Glutamate racemase, EC 5.1.1.3
   D-Glutamate ⇌ L-Glutamate  (cytosol)
   Genes: WP_016116511.1

109. Murein D,D-carboxypeptidase (murein5p3p) (periplasm), EC 3.4.16.4
   H2O + Two linked disacharide pentapeptide and tripeptide murein units (uncrosslinked, middle of chain) → D-Alanine + Two linked disacharide tetrapeptide and tripeptide murein units (uncrosslinked, middle of chain)  (extracellular space)
   Genes: BPMYX0001_RS17260 [WP_033799084_1]

110. Myo-inositol 1-phosphatase, EC 3.1.3.25
   H2O + 1D-myo-Inositol 1-phosphate → Myo-Inositol + Phosphate  (cytosol)
   Genes: BPMYX0001_RS16655 [WP_006095808_1] or BPMYX0001_RS25590 [WP_033799387_1]

111. Undecaprenyl-diphosphatase
   H2O + Undecaprenyl diphosphate → H+ + Phosphate + Undecaprenyl phosphate  (cytosol)
   Genes: bacA [WP_003196138_1] or BPMYX0001_RS10975 [WP_003197858_1] or BPMYX0001_RS07990 [WP_006094441_1] or BPMYX0001_RS11310 [WP_006094984_1] or BPMYX0001_RS26205 [WP_033799419_1]

112. Undecaprenol-phosphate galactosephosphotransferase
   2 H+ + Undecaprenyl phosphate + UDPgalactose → UMP + Undecaprenyl diphosphate galactose  (cytosol)

Genes: BPMYX0001_RS06010, BPMYX0001_RS19710, BPMYX0001_RS13790, BPMYX0001_RS02505, fabF, BPMYX0001_RS21365, BPMYX0001_RS12795, BPMYX0001_RS00965, BPMYX0001_RS06290, BPMYX0001_RS09085, BPMYX0001_RS15190, BPMYX0001_RS20275, BPMYX0001_RS22690, glmU, BPMYX0001_RS08190, BPMYX0001_RS26900, galU, BPMYX0001_RS22680, glmS, WP_016116511.1, BPMYX0001_RS06680, BPMYX0001_RS17260, BPMYX0001_RS16655, BPMYX0001_RS25590, mraY, glmM, rfbC, rfbD, pseB, BPMYX0001_RS12655, rfbB, BPMYX0001_RS16430, murA, murG, BPMYX0001_RS18605, murD, murC, murB, bacA, BPMYX0001_RS10975, BPMYX0001_RS07990, BPMYX0001_RS11310, BPMYX0001_RS26205, BPMYX0001_RS00970